azospira_genomic (mishakula-group/community_sampling): 4-nitrotoluene degradation I
Organism: an organism or community that the file does not name
5 reactions and 5 genes.
The model file names no subsystems; reactions are grouped by the subsystem or pathway that their identifiers have in BiGG, VMH, KEGG or MetaCyc, so a group may be only a fragment of its pathway.

1. Benzaldehyde:NAD+ oxidoreductase, EC 1.2.1.29
   H2O0 [oryzae_c] + NAD0 [oryzae_c] + Benzaldehyde0 [oryzae_c] + 0.01 oryzae_BZDH_oryzae_c upper bound [fraction_reaction] ⇌ 2 H+0 [oryzae_c] + NADH0 [oryzae_c] + Benzoate0 [oryzae_c] + 0.01 oryzae_BZDH_oryzae_c lower bound [fraction_reaction]
   Genes: oryzae_NC_016616_1_104491_103046 or oryzae_NC_016616_1_1524762_1526264 or oryzae_NC_016616_1_445478_444012

2. Gentisate aldehyde:NAD+ oxidoreductase, EC 1.2.1.29
   H2O0 [oryzae_c] + NAD0 [oryzae_c] + Gentisate aldehyde0 [oryzae_c] + 0.01 oryzae_r0558_oryzae_c upper bound [fraction_reaction] ⇌ 2 H+0 [oryzae_c] + NADH0 [oryzae_c] + Gentisate0 [oryzae_c] + 0.01 oryzae_r0558_oryzae_c lower bound [fraction_reaction]
   Genes: oryzae_NC_016616_1_104491_103046 or oryzae_NC_016616_1_1524762_1526264 or oryzae_NC_016616_1_445478_444012

3. 4-Hydroxyphenylacetaldehyde:NAD+ oxidoreductase, EC 1.2.1.29
   H2O0 [oryzae_c] + NAD0 [oryzae_c] + 4-Hydroxyphenylacetaldehyde0 [oryzae_c] + 0.01 oryzae__4HALDD_oryzae_c upper bound [fraction_reaction] ⇌ 2 H+0 [oryzae_c] + NADH0 [oryzae_c] + 4-Hydroxyphenylacetate0 [oryzae_c] + 0.01 oryzae__4HALDD_oryzae_c lower bound [fraction_reaction]
   Genes: oryzae_NC_016616_1_104491_103046 or oryzae_NC_016616_1_1524762_1526264 or oryzae_NC_016616_1_445478_444012

4. 3,4-Dihydroxyphenylacetaldehyde:NAD+ oxidoreductase, EC 1.2.1.29
   H2O0 [oryzae_c] + NAD0 [oryzae_c] + Protocatechuatealdehyde0 [oryzae_c] + 0.01 oryzae__34DHALDD_oryzae_c upper bound [fraction_reaction] ⇌ 2 H+0 [oryzae_c] + NADH0 [oryzae_c] + Homoprotocatechuate0 [oryzae_c] + 0.01 oryzae__34DHALDD_oryzae_c lower bound [fraction_reaction]
   Genes: oryzae_NC_016616_1_104461_103052 or oryzae_NC_016616_1_1524762_1526264 or oryzae_NC_016616_1_445448_444015

5. p-cumic aldehyde:NAD+ oxidoreductase, EC 1.2.1.29
   H2O0 [oryzae_c] + NAD0 [oryzae_c] + Cuminaldehyde0 [oryzae_c] + 0.01 oryzae_rxn03550_oryzae_c0_oryzae_c upper bound [fraction_reaction] ⇌ 2 H+0 [oryzae_c] + NADH0 [oryzae_c] + p-Cumate0 [oryzae_c] + 0.01 oryzae_rxn03550_oryzae_c0_oryzae_c lower bound [fraction_reaction]
   Genes: oryzae_NC_016616_1_104491_103046 or oryzae_NC_016616_1_1524762_1526264 or oryzae_NC_016616_1_445478_444012